One subsystem of bin_38 (msysbio/microbetag), a genome-scale metabolic model of an organism or community that the file does not name: 22 reactions and 26 genes.
The model file names no subsystems; reactions are grouped by the subsystem or pathway that their identifiers have in BiGG, VMH, KEGG or MetaCyc, so a group may be only a fragment of its pathway.

reaction | equation | compartment | EC | gene rule | PMID
Creatinine iminohydrolase | Creatinine + H2O + H+ ⇌ N-Methylhydantoin + NH3 | cytosol | 3.5.4.1, 3.5.4.21 | bin_38.peg.2416 or bin_38.peg.2656 | -
Proline dehydrogenase | FAD + L-Proline ⇌ 1-Pyrroline-5-carboxylate + FADH2 | cytosol | 1.5.99.8 | bin_38.peg.3318 | -
L-Proline:NADP+ 5-oxidoreductase | NADP + L-Proline ⇌ NADPH + 2 H+ + 1-Pyrroline-5-carboxylate | cytosol | 1.5.1.2 | bin_38.peg.2053 | -
L-Proline:NAD+ 5-oxidoreductase | NAD + L-Proline ⇌ NADH + 2 H+ + 1-Pyrroline-5-carboxylate | cytosol | 1.5.1.2 | bin_38.peg.2053 | -
N2-Acetyl-L-ornithine:2-oxoglutarate aminotransferase | N-Acetylornithine + 2-Oxoglutarate ⇌ 2-Acetamido-5-oxopentanoate + L-Glutamate | cytosol | 2.6.1.11 | bin_38.peg.569 | -
ATP:L-glutamate 5-phosphotransferase | ATP + L-Glutamate → L-Glutamyl 5-phosphate + ADP | cytosol | 2.7.2.11 | bin_38.peg.69 | -
L-glutamate-5-semialdehyde:NADP+ 5-oxidoreductase (phosphorylating) | NADPH + H+ + L-Glutamyl 5-phosphate → L-Glutamate5-semialdehyde + NADP + Phosphate | cytosol | 1.2.1.41 | bin_38.peg.68 | -
L-Glutamate 5-semialdehyde:NAD+ oxidoreductase | H2O + NAD + L-Glutamate5-semialdehyde → NADH + L-Glutamate + 2 H+ | cytosol | 1.2.1.88, 1.5.1.12 | bin_38.peg.3318 | -
Acetyl-CoA:L-glutamate N-acetyltransferase | Acetyl-CoA + L-Glutamate → N-Acetyl-L-glutamate + CoA + H+ | cytosol | 2.3.1.1 | bin_38.peg.1161 or bin_38.peg.73 or bin_38.peg.2784 or bin_38.peg.656 or bin_38.peg.2117 or bin_38.peg.2298 or bin_38.peg.635 or bin_38.peg.1410 or bin_38.peg.2266 | -
ATP:N-acetyl-L-glutamate 5-phosphotransferase | ATP + N-Acetyl-L-glutamate ⇌ n-acetylglutamyl-phosphate + ADP | cytosol | 2.7.2.8 | bin_38.peg.74 | -
N-acetyl-L-glutamate-5-semialdehyde:NADP+ 5-oxidoreductase (phosphrylating) | NADPH + H+ + n-acetylglutamyl-phosphate → NADP + Phosphate + 2-Acetamido-5-oxopentanoate | cytosol | 1.2.1.38 | bin_38.peg.72 | -
L-glutamate 5-semialdehyde dehydratase (spontaneous) | L-Glutamate5-semialdehyde → H2O + H+ + 1-Pyrroline-5-carboxylate | cytosol | - | - | -
4-Guanidinobutanamide amidohydrolase | 4-Guanidinobutanamide + H2O → 4-Guanidinobutanoate + NH3 | cytosol | 3.5.1.4 | bin_38.peg.46 or bin_38.peg.2265 | -
L-arginine carboxy-lyase (agmatine-forming) | L-Arginine + H+ → Agmatine + CO2 | cytosol | 4.1.1.19 | bin_38.peg.1662 | -
Agmatine iminohydrolase | H2O + Agmatine → NH3 + N-Carbamoylputrescine | cytosol | 3.5.3.12 | bin_38.peg.2264 | -
N-Carbamoylputrescine amidohydrolase | N-Carbamoylputrescine + H2O + 2 H+ → CO2 + NH3 + Putrescine | cytosol | 3.5.1.53 | bin_38.peg.2265 | -
L-Arginine amidinohydrolase | H2O + L-Arginine → Ornithine + Urea | cytosol | 3.5.3.1 | bin_38.peg.1119 | -
N2-Acetyl-L-ornithine amidohydrolase | H2O + N-Acetylornithine ⇌ Acetate + Ornithine | cytosol | 3.5.1.14, 3.5.1.16 | bin_38.peg.75 | -
N-acetyl-L-citrulline amidohydrolase | H2O + N-Acetyl-L-citrulline ⇌ Acetate + Citrulline | cytosol | 3.5.1.16 | bin_38.peg.75 | -
carbamoyl-phosphate:N2-acetyl-L-ornithine carbamoyltransferase | Carbamoylphosphate + N-Acetylornithine → N-Acetyl-L-citrulline + Phosphate + H+ | cytosol | 2.1.3.9 | bin_38.peg.77 | -
4-Aminobutyraldehyde:NAD+ oxidoreductase | 4-Aminobutanal + H2O + NADP → GABA + NADPH + 2 H+ | cytosol | 1.2.1.3 | bin_38.peg.2313 | -
4-aminobutanal:NAD+ 1-oxidoreductase | H2O + NAD + 4-Aminobutanal → NADH + 2 H+ + GABA | cytosol | 1.2.1.-, 1.2.1.19, 1.2.1.3 | bin_38.peg.2313 | -

Genes: bin_38.peg.69, bin_38.peg.1161, bin_38.peg.73, bin_38.peg.2784, bin_38.peg.656, bin_38.peg.2117, bin_38.peg.2298, bin_38.peg.635, bin_38.peg.1410, bin_38.peg.2266, bin_38.peg.2416, bin_38.peg.2656, bin_38.peg.3318, bin_38.peg.569, bin_38.peg.46, bin_38.peg.2265, bin_38.peg.1662, bin_38.peg.74, bin_38.peg.1119, bin_38.peg.2053, bin_38.peg.77, bin_38.peg.75, bin_38.peg.2313, bin_38.peg.68, bin_38.peg.72, bin_38.peg.2264

Subsystem: Arginine and proline metabolism